# Oxidative phosphorylation - Sinorhizobium meliloti AK83
KEGG pathway smk00190
Organism: Sinorhizobium meliloti AK83 (Prokaryotes > Bacteria > Alphaproteobacteria > Sinorhizobium)
The steps and any description are KEGG's general ones. This genome's genes are matched to them by orthology.
Class: Metabolism > Energy metabolism

## Reactions
  Succinate + Quinone => Fumarate + Hydroquinone. Quinone + Succinate <=> Hydroquinone + Fumarate (R02164, EC 1.3.5.1). Catalysed by succinate dehydrogenase flavoprotein subunit: Sinme_3123; succinate dehydrogenase iron-sulfur subunit: Sinme_3122; succinate dehydrogenase cytochrome b subunit: Sinme_3125; succinate dehydrogenase membrane anchor subunit: Sinme_3124.
  Ubiquinone + NADH + H+ => Ubiquinol + NAD+. Ubiquinone + NADH + H+ + 4 H+ <=> Ubiquinol + NAD+ + 4 H+ (R11945, EC 7.1.1.2). Catalysed by NADH-quinone oxidoreductase subunit A: Sinme_1061, Sinme_6029; NADH-quinone oxidoreductase subunit B: Sinme_1062, Sinme_6028; NADH-quinone oxidoreductase subunit C: Sinme_1063, Sinme_6027; NADH-quinone oxidoreductase subunit D: Sinme_1064, Sinme_6026; NADH-quinone oxidoreductase subunit E: Sinme_1066, Sinme_1068, Sinme_6025; NADH-quinone oxidoreductase subunit F: Sinme_1067, Sinme_6024; NADH-quinone oxidoreductase subunit G: Sinme_1069, Sinme_6023; NADH-quinone oxidoreductase subunit H: Sinme_1070, Sinme_6020; NADH-quinone oxidoreductase subunit I: Sinme_1071, Sinme_6021; NADH-quinone oxidoreductase subunit J: Sinme_1072, Sinme_6036; NADH-quinone oxidoreductase subunit K: Sinme_1073, Sinme_6035; NADH-quinone oxidoreductase subunit L: Sinme_1074; NADH-quinone oxidoreductase subunit M: Sinme_1075, Sinme_6031; NADH-quinone oxidoreductase subunit N: Sinme_1076, Sinme_6030.

## Other genes on the map
  Sinme_2056: NADH dehydrogenase (ubiquinone) [K03885; EC 1.6.5.9]
  Sinme_4563: FAD-dependent pyridine nucleotide-disulfide oxidoreductase [K03885; EC 1.6.5.9]
  Sinme_1724: ubiquinol-cytochrome c reductase, iron-sulfur subunit [K00411; EC 7.1.1.8]
  Sinme_1723: Cytochrome b/b6 domain protein [K00412]
  Sinme_1722: cytochrome c1 [K00413]
  Sinme_0613: Protoheme IX farnesyltransferase [K02257; EC 2.5.1.141]
  Sinme_4415: cytochrome o ubiquinol oxidase subunit IV [K02300]
  Sinme_2569: hypothetical protein [K02277; EC 7.1.1.9]
  Sinme_0616: cytochrome c oxidase subunit III [K02276; EC 7.1.1.9]
  Sinme_2567: cytochrome c oxidase subunit III [K02276; EC 7.1.1.9]
  Sinme_2568: cytochrome c oxidase subunit III [K02276; EC 7.1.1.9]
  Sinme_0612: cytochrome c oxidase, subunit I [K02274; EC 7.1.1.9]
  Sinme_2566: cytochrome c oxidase, subunit I [K02274; EC 7.1.1.9]
  Sinme_4763: cytochrome c oxidase, subunit I [K15408; EC 7.1.1.9]
  Sinme_0611: cytochrome c oxidase, subunit II [K02275; EC 7.1.1.9]
  Sinme_2565: cytochrome c oxidase subunit II [K02275; EC 7.1.1.9]
  Sinme_4765: cytochrome c oxidase, subunit II [K02275; EC 7.1.1.9]
  Sinme_0615: Cytochrome c oxidase assembly protein ctaG [K02258]
  Sinme_1037: cytochrome oxidase assembly [K02259; EC 1.17.99.9]
  Sinme_5882: cytochrome c oxidase, cbb3-type, subunit I [K00404; EC 7.1.1.9]
  Sinme_6246: Cytochrome-c oxidase [K00404; EC 7.1.1.9]
  Sinme_6390: cytochrome c oxidase, cbb3-type, subunit I [K00404; EC 7.1.1.9]
  Sinme_5881: cytochrome c oxidase, cbb3-type, subunit II [K00405]
  Sinme_6389: cytochrome c oxidase, cbb3-type, subunit II [K00405]
  Sinme_6245: cytochrome C oxidase mono-heme subunit/FixO [K15862; EC 7.1.1.9]
  Sinme_5880: Cbb3-type cytochrome oxidase component [K00407]
  Sinme_6388: Cbb3-type cytochrome oxidase component [K00407]
  Sinme_5879: cytochrome c oxidase, cbb3-type, subunit III [K00406]
  Sinme_6387: cytochrome c oxidase, cbb3-type, subunit III [K00406]
  Sinme_4416: cytochrome o ubiquinol oxidase, subunit III [K02299]
  Sinme_4417: cytochrome o ubiquinol oxidase, subunit I [K02298; EC 7.1.1.3]
  Sinme_4418: ubiquinol oxidase, subunit II [K02297; EC 7.1.1.3]
  Sinme_0202: cytochrome bd ubiquinol oxidase subunit I [K00425; EC 7.1.1.7]
  Sinme_0201: cytochrome d ubiquinol oxidase, subunit II [K00426; EC 7.1.1.7]
  Sinme_2564: cytochrome c class I [K08738]
  Sinme_3549: cytochrome c class I [K08738]
  Sinme_3994: cytochrome c class I [K08738]
  Sinme_6004: cytochrome c class I [K08738]
  Sinme_3089: ATP synthase subunit alpha [K02111; EC 7.1.2.2, 7.2.2.1]
  Sinme_3087: ATP synthase subunit beta [K02112; EC 7.1.2.2, 7.2.2.1]
  Sinme_3088: ATP synthase gamma chain [K02115]
  Sinme_3090: ATP synthase subunit delta [K02113]
  Sinme_3086: ATP synthase epsilon chain [K02114]
  Sinme_0542: ATP synthase subunit a [K02108]
  Sinme_0544: ATP synthase subunit b [K02109]
  Sinme_0545: ATP synthase subunit b [K02109]
  Sinme_0543: ATP synthase subunit c [K02110]
  Sinme_3141: Inorganic pyrophosphatase [K01507; EC 3.6.1.1]
  Sinme_0983: Polyphosphate kinase [K00937; EC 2.7.4.1]
  Sinme_0152: polyphosphate kinase 2 [K22468; EC 2.7.4.34]
  Sinme_5407: polyphosphate kinase 2 [K22468; EC 2.7.4.34]

## Modules complete in this genome
  Cytochrome c oxidase, cbb3-type (M00156)
  NADH:quinone oxidoreductase, prokaryotes (M00144)
  Succinate dehydrogenase, prokaryotes (M00149)
  Cytochrome bc1 complex respiratory unit (M00151)
  Cytochrome c oxidase, prokaryotes (M00155)
  Cytochrome o ubiquinol oxidase (M00417)
  F-type ATPase, prokaryotes and chloroplasts (M00157)
